Cardiolipin Biosynthesis CL(i-13:0/a-25:0/a-15:0/i-16:0) (SMP0056606, PW057524)

Organism: Homo sapiens
Category: Disease

Summary:
Cardiolipin (CL) is an important component of the inner mitochondrial membrane where it constitutes about 20% of the total lipid composition. It is essential for the optimal function of numerous enzymes that are involved in mitochondrial energy metabolism. (Wikipedia) Cardiolipin biosynthesis occurs mainly in the mitochondria, but there also exists an alternative synthesis route for CDP-diacylglycerol that takes place in the endoplasmic reticulum. This second route may supplement this pathway. All membrane-localized enzymes are coloured dark green in the image. First, dihydroxyacetone phosphate (or glycerone phosphate) from glycolysis is used by the cytosolic enzyme glycerol-3-phosphate dehydrogenase [NAD(+)] to synthesize sn-glycerol 3-phosphate. Second, the mitochondrial outer membrane enzyme glycerol-3-phosphate acyltransferase esterifies an acyl-group to the sn-1 position of sn-glycerol 3-phosphate to form 1-acyl-sn-glycerol 3-phosphate (lysophosphatidic acid or LPA). Third, the enzyme 1-acyl-sn-glycerol-3-phosphate acyltransferase converts LPA into phosphatidic acid (PA or 1,2-diacyl-sn-glycerol 3-phosphate) by esterifying an acyl-group to the sn-2 position of the glycerol backbone. PA is then transferred to the inner mitochondrial membrane to continue cardiolipin synthesis. Fourth, magnesium-dependent phosphatidate cytidylyltransferase catalyzes the conversion of PA into CDP-diacylglycerol. Fifth, CDP-diacylglycerol--glycerol-3-phosphate 3-phosphatidyltransferase synthesizes phosphatidylglycerophosphate (PGP). Sixth, phosphatidylglycerophosphatase and protein-tyrosine phosphatase dephosphorylates PGP to form phosphatidylglycerol (PG). Last, cardiolipin synthase catalyzes the synthesis of cardiolipin by transferring a phosphatidyl group from a second CDP-diacylglycerol to PG. It requires a divalent metal cation cofactor. Newly synthesized cardiolipins undergo remodeling, a process carried out by the enzyme tafazzin. A mutated tafazzin gene disrupts this post-synthetic remodeling and causes Barth syndrome (BTHS), an X-linked human disease (PMID: 16973164). BTHS patients seem to lack acyl specificity and consequently, many potential cardiolipin species can exist (PMID: 16226238).

Reactions:
1. NADH + Dihydroxyacetone phosphate + Hydrogen Ion => NAD + Glycerol 3-phosphate; catalysed by Glycerol-3-phosphate dehydrogenase [NAD(+)], cytoplasmic (GPD1)
2. Isotridecanoyl-CoA + Glycerol 3-phosphate => Coenzyme A + LPA(i-13:0/0:0); catalysed by Glycerol-3-phosphate acyltransferase 1, mitochondrial (GPAM)
3. LPA(i-13:0/0:0) + Anteisopentacosanoyl-CoA => Coenzyme A + PA(i-13:0/a-25:0); catalysed by 1-acyl-sn-glycerol-3-phosphate acyltransferase epsilon (AGPAT5)
4. Cytidine triphosphate + PA(i-13:0/a-25:0) => CDP-DG(i-13:0/a-25:0) + Pyrophosphate; catalysed by Phosphatidate cytidylyltransferase 2 (CDS2); EC 2.7.7.41
5. CDP-DG(i-13:0/a-25:0) + Glycerol 3-phosphate => Cytidine monophosphate + PGP(i-13:0/a-25:0); catalysed by CDP-diacylglycerol--glycerol-3-phosphate 3-phosphatidyltransferase, mitochondrial (PGS1); EC 2.7.8.5
6. Water + PGP(i-13:0/a-25:0) => PG(i-13:0/a-25:0) + Phosphate; catalysed by Phosphatidylglycerophosphatase and protein-tyrosine phosphatase 1 (PTPMT1)
7. CDP-DG(a-15:0/i-16:0) + PG(i-13:0/a-25:0) => Cytidine monophosphate + CL(i-13:0/a-25:0/a-15:0/i-16:0); catalysed by Cardiolipin synthase (CRLS1)

Linked pathways:
Glycolysis via Dihydroxyacetone phosphate

Proteins:
Phosphatidate cytidylyltransferase 2 (CDS2, O95674); Cardiolipin synthase (CRLS1, Q9UJA2); CDP-diacylglycerol--glycerol-3-phosphate 3-phosphatidyltransferase, mitochondrial (PGS1, Q32NB8); Glycerol-3-phosphate acyltransferase 1, mitochondrial (GPAM, Q9HCL2); Glycerol-3-phosphate dehydrogenase [NAD(+)], cytoplasmic (GPD1, P21695); Phosphatidylglycerophosphatase and protein-tyrosine phosphatase 1 (PTPMT1, Q8WUK0); 1-acyl-sn-glycerol-3-phosphate acyltransferase epsilon (AGPAT5, Q9NUQ2)

Metabolites:
Anteisopentacosanoyl-CoA; CDP-DG(a-15:0/i-16:0); CDP-DG(i-13:0/a-25:0); CL(i-13:0/a-25:0/a-15:0/i-16:0); Coenzyme A; Cytidine monophosphate; Cytidine triphosphate; Dihydroxyacetone phosphate; Glycerol 3-phosphate; Hydrogen Ion; Isotridecanoyl-CoA; LPA(i-13:0/0:0); NAD; NADH; PA(i-13:0/a-25:0); PG(i-13:0/a-25:0); PGP(i-13:0/a-25:0); Phosphate; Pyrophosphate; Water

References:
PMID 16678169, PMID 21173190, PMID 22409430, PMID 18238778, PMID 16460752, PMID 24549054, PMID 7772607, PMID 14702039, PMID 17974005